iJO1366_ENGINEERED (hscotthinton/COBRApy-based_Metabolic_Modeling_Course): Exchange and demand reactions
Organism: Escherichia coli str. K-12 substr. MG1655
330 reactions.

Boundary reactions, cytoplasm, leaves the system: p-Cresol; 5'-deoxyribose; Aminoacetaldehyde; S-Adenosyl-4-methylthio-2-oxobutanoate; (2R,4S)-2-methyl-2,3,3,4-tetrahydroxytetrahydrofuran; Oxamate.
Boundary reactions, extracellular, leaves the system: (R)-Propane-1,2-diol; (S)-Propane-1,2-diol; 1,4-alpha-D-glucan; 1,5-Diaminopentane; 2',3'-Cyclic AMP; 2',3'-Cyclic CMP; 2',3'-Cyclic GMP; 2',3'-Cyclic UMP; 2,3-diaminopropionate; meso-2,6-Diaminoheptanedioate; 2-Dehydro-3-deoxy-D-gluconate; 3,4-Dihydroxyphenylacetaldehyde; 3'-AMP; 3'-cmp; 3'-GMP; 3-hydroxycinnamic acid; 3-Hydroxypropanoate; 3-(3-hydroxy-phenyl)propionate; 3'-UMP; 4-Aminobutanoate; 4-Hydroxyphenylacetaldehyde; 5-Dehydro-D-gluconate; 5-Methylthio-D-ribose; L-alanine-D-glutamate; L-alanine-D-glutamate-meso-2,6-diaminoheptanedioate; L-alanine-D-glutamate-meso-2,6-diaminoheptanedioate-D-alanine; L-alanine-L-glutamate; Acetate; Acetoacetate; Acetaldehyde; N-Acetyl-D-galactosamine; N-Acetyl-D-galactosamine 1-phosphate; N-Acetyl-D-glucosamine; N-Acetyl-D-glucosamine 1-phosphate; N-Acetyl-D-mannosamine; N-Acetylmuramate; N-Acetylneuraminate; 4-Amino-4-deoxy-L-arabinose modified core oligosaccharide lipid A; O-Acetyl-L-serine; Adenine; Adenosine; Adenosylcobalamin; silver; Agmatine; 2-Oxoglutarate; beta-Alanine; D-Alanine; L-Alanine; D-Alanyl-D-alanine; D-Allose; Allantoin; AMP; N-Acetyl-D-glucosamine(anhydrous)N-Acetylmuramic acid; L-Arabinose; Arbutin; aerobactin minus Fe3; Aerobactin; L-Arginine; L-Ascorbate; L-Asparagine; arsenite; L-Aspartate; Biotin; Butyrate (n-C4:0); butanesulfonate; Cobinamide; Cob(I)alamin; Cadmium; Cys-Gly; Choline; N,N'-diacetylchitobiose; Citrate; Chloramphenicol; CMP; CO2; core oligosaccharide lipid A; core oligosaccharide lipid A diphosphate; coprogen; coprogen unloaded (no Fe(III)); L-Carnitine; D-Carnitine; Cytosine; Cu+; Hydrogen cyanide; Cyanate; D-Cysteine; L-Cysteine; Cytidine; Deoxyadenosine; dAMP; Decanoate (n-C10:0); dCMP; Deoxycytidine; Dodecanoate (n-C12:0); dGMP; Deoxyguanosine; Dihydroxyacetone; dIMP; Deoxyinosine; Dimethyl sulfide; Dimethyl sulfoxide; Dopamine; doxorubicin; dTMP; dUMP; Deoxyuridine; (enterobacterial common antigen)x4 core oligosaccharide lipid A; phosphoethanolamine KDO(2)-lipid (A); Enterochelin; Ethanolamine; ethanesulfonate; Ethanol; D-Fructose 6-phosphate; Formaldehyde; Fe(III)dicitrate; ferric 2,3-dihydroxybenzoylserine; Fe(III)hydroxamate; Fe(III)hydoxamate, unloaded; Ferrichrome; Ferrichrome minus Fe(III); Fe-enterobactin; ferroxamine; ferroxamine minus Fe(3); Formate; D-Fructose; fructoselysine; D-Fructuronate; L-Fucose; Fumarate; fusidic acid; D-Glucose 1-phosphate; sn-Glycero-3-phosphocholine; sn-Glycero-3-phosphoethanolamine; Glycerophosphoglycerol; sn-Glycero-3-phospho-1-inositol; Glycerophosphoserine; D-Glucose 6-phosphate; D-Galactose; beta D-Galactose; alpha-D-Galactose 1-phosphate; D-Galactarate; D-Galactonate; L-Galactonate; Galactitol; D-Galacturonate; D-Glucosamine; D-Glucosamine 6-phosphate; gamma-butyrobetaine; GDP; D-Gluconate.
Boundary reactions, extracellular, leaves the system: D-Glucarate; D-Glucuronate; D-Glucuronate 1-phosphate; L-Glutamine; L-Glutamate; Glycine; D-Glyceraldehyde; Glycine betaine; Glycerol; (R)-Glycerate; Glycerol 2-phosphate; Glycerol 3-phosphate; Glycolate; GMP; Guanosine; Oxidized glutathione; Reduced glutathione; GTP; Guanine; H2; Hydrogen peroxide; Hydrogen sulfide; hepta-acylated core oligosaccharide lipid A (E. coli); hepta-acylated KDO(2)-lipid (A); Hexadecanoate (n-C16:0); Hexadecenoate (n-C16:1); Hg2+; L-Histidine; L-Homoserine; Hexanoate (n-C6:0); Hypoxanthine; L-Idonate; L-Isoleucine; IMP; Indole; myo-Inositol; Inosine; Isethionic acid; KDO(2)-lipid IV(A); D-Lactate; L-Lactate; Lactose; L-Leucine; KDO(2)-lipid (A); cold adapted KDO(2)-lipid (A); Lipoate; L-Lysine; L-Lyxose; D-Malate; L-Malate; Maltose; Maltohexaose; Maltopentaose; Maltotriose; Maltotetraose; D-Mannose; D-Mannose 6-phosphate; 2(alpha-D-Mannosyl)-D-glycerate; Melibiose; Methanol; D-Methionine; L-Methionine; L-methionine-R-sulfoxide; L-Methionine Sulfoxide; minocycline; myo-Inositol hexakisphosphate; S-Methyl-L-methionine; D-Mannitol; methanesulfonate; Nitrous oxide; Nicotinate; NMN; Nitric oxide; Nitrite; Nitrate; novobiocin; (O16 antigen)x4 core oligosaccharide lipid A; Superoxide anion; octadecanoate (n-C18:0); octadecenoate (n-C18:1); octanoate (n-C8:0); Ornithine; Orotate; Phenylacetaldehyde; Phenethylamine; L-Phenylalanine; Protoheme; (R)-Pantothenate; Propionate (n-C3:0); Propanal; Phenylpropanoate; Phosphonate; L-Proline; L-Prolinylglycine; psicoselysine; O-Phospho-L-serine; Putrescine; Pyridoxamine; Pyridoxal; Pyridoxine; Quinate; alpha-D-Ribose 5-phosphate; rifampin; D-Ribose; L-Rhamnose; D-Sorbitol; D-Serine; L-Serine; Shikimate; sulfur dioxide; Sulfite; Spermidine; Succinate; Sucrose; sulfoacetate; D-tartrate; L-tartrate; Taurine; Thiocyanate; Thiamin; L-Threonine; L-Threonine O-3-phosphate; Thymine; Thymidine; trimethylamine; Trimethylamine N-oxide; Trehalose; L-Tryptophan; Thiosulfate; tetradecanoate (n-C14:0); tetradecenoate (n-C14:1); tetracycline; Tyramine; L-Tyrosine; Phosphotyrosine; UDP-N-acetyl-D-glucosamine; UDP-N-acetyl-D-galactosamine; UDPglucose; UDPgalactose; UDP-D-glucuronate; UMP; Uracil; Urea; Uridine; L-Valine; Xanthine; Xanthosine 5'-phosphate; Xanthosine; D-Xylose; L-Xylulose.
Boundary reactions, extracellular, both ways: Calcium; Chloride; Co2+; Cu2+; Fe2+; Fe3+; H+; H2O; potassium; magnesium; Mn2+; Molybdate; Sodium; Ammonium; nickel; O2; Phosphate; Selenate; selenite; Sulfate; tungstate; Zinc.
Boundary reactions, extracellular, enters the system: D-Glucose; Pyruvate.